One subsystem of AGORA2 Bacillus cereus VD102, a genome-scale metabolic model of Bacillus cereus VD102, version 2.01: 17 reactions and 26 genes.

reaction | equation | compartment | EC | gene rule | PMID
4-amino-5-hydroxymethyl-2-methylpyrimidine synthetase | 5-amino-1-(5-phospho-D-ribosyl)imidazole + H2O => 4-Amino-5-hydroxymethyl-2-methylpyrimidine + glycolaldehyde + 0.5 O2 + phosphate | cytosol | - | IIK_RS25815 | -
hydroxymethylpyrimidine kinase (ATP) | 4-Amino-5-hydroxymethyl-2-methylpyrimidine + ATP => 4-Amino-2-methyl-5-phosphomethylpyrimidine + ADP + H+ | cytosol | 2.7.1.49 | IIK_RS20390 | -
phosphomethylpyrimidine kinase | 4-Amino-2-methyl-5-phosphomethylpyrimidine + ATP => 2-Methyl-4-amino-5-hydroxymethylpyrimidine diphosphate + ADP | cytosol | 2.7.4.7 | 1053228.3.4109_18.peg | -
thiamine-phosphate diphosphorylase | 2-Methyl-4-amino-5-hydroxymethylpyrimidine diphosphate + 4-Methyl-5-(2-phosphoethyl)-thiazole + H+ => Diphosphate + Thiamin monophosphate | cytosol | 2.5.1.3 | IIK_RS22420 | -
thiamine-phosphate kinase | ATP + Thiamin monophosphate => ADP + Thiamine diphosphate | cytosol | 2.7.4.16 | - | -
Thiamin Pyrophosphatase | H2O + Thiamine diphosphate => H+ + phosphate + Thiamin monophosphate | cytosol | 3.6.1.-, 3.6.1.15 | WP_000815939.1 | -
Thiamine-phosphate diphosphorylase | 2-Methyl-4-amino-5-hydroxymethylpyrimidine diphosphate + 4-Methyl-5-[2-(phosphonooxy)ethyl]-1,3-thiazole-2-carboxylate + 2 H+ <=> CO2 + Diphosphate + Thiamin monophosphate | cytosol | - | 1053228.3.4483_5.peg | -
4-amino-2-methyl-5-phosphomethylpyrimidine synthetase | 5-amino-1-(5-phospho-D-ribosyl)imidazole + H2O + NAD+ => 4-Amino-2-methyl-5-phosphomethylpyrimidine + 2 Formate + 3 H+ + NADH | cytosol | - | - | -
4-amino-2-methyl-5-phosphomethylpyrimidine synthetase | 5-amino-1-(5-phospho-D-ribosyl)imidazole + S-Adenosyl-L-methionine => 4-Amino-2-methyl-5-phosphomethylpyrimidine + carbon monoxide + 5-Deoxyadenosine + Formate + 2 H+ + L-methionine | cytosol | - | 1053228.3.5130_16.peg | -
Glycine oxidase | Glycine + O2 => Hydrogen peroxide + Iminoglycine | cytosol | 1.4.3.19 | 1053228.3.4113.peg | -
Thiazole synthase | 1-deoxy-D-xylulose 5-phosphate + Iminoglycine + Thiocarboxy-[ThiS protein] <=> 2-[(2R,5Z)-2-Carboxy-4-methylthiazol-5(2H)-ylidene]ethyl phosphate + 2 H2O + H+ + [ThiS protein] | cytosol | - | 1053228.3.4111.peg | -
Glycine oxidase | Glycine + H2O + O2 => glyoxylate + Hydrogen peroxide + Ammonium | cytosol | 1.4.3.19, 1.4.3.3 | WP_000335191.1 or IIK_RS20410 | -
tRNA uracil 4-sulfurtransferase | Adenylyl-[ThiS protein] + S-sulfanylcysteine-[IscS protein] + NADPH <=> AMP + HS-[IscS protein] + NADP+ + Thiocarboxy-[ThiS protein] | cytosol | - | 1053228.3.254_15.peg | -
thiazole phosphate synthesis | ATP + L-cysteine + 1-deoxy-D-xylulose 5-phosphate + L-tyrosine => 4-Hydroxy-benzyl alcohol + 4-Methyl-5-(2-phosphoethyl)-thiazole + L-alanine + AMP + CO2 + H2O + H+ + Diphosphate | cytosol | - | unknown genes and IIK_RS20395 and (IIK_RS02540 or WP_001020761.1 or WP_000439903.1 or IIK_RS02780 or WP_000973745.1) and IIK_RS20405 and IIK_RS20400 | -
Thiamin Pyrophosphokinase (Ec 2.7.6.2) | ATP + Thiamin => AMP + H+ + Thiamine diphosphate | cytosol | 2.7.6.2 | IIK_RS05660 | -
thiaminase | H2O + Thiamin => 4-Amino-5-hydroxymethyl-2-methylpyrimidine + 4-Methyl-5-(2-hydroxyethyl)-thiazole + H+ | cytosol | 3.5.99.2 | IIK_RS11525 or (WP_001024206.1 or IIK_RS04645) | -
hydroxyethylthiazole kinase | 4-Methyl-5-(2-hydroxyethyl)-thiazole + ATP => 4-Methyl-5-(2-phosphoethyl)-thiazole + ADP + H+ | cytosol | 2.7.1.50 | WP_001056114.1 or IIK_RS22425 | -

Genes: IIK_RS25815, 1053228.3.5130_16.peg, 1053228.3.4111.peg, 1053228.3.4113.peg, WP_000335191.1, IIK_RS20410, WP_001056114.1, IIK_RS22425, IIK_RS20390, 1053228.3.4109_18.peg, WP_000815939.1, 1053228.3.254_15.peg, IIK_RS20395, IIK_RS02540, WP_001020761.1, WP_000439903.1, IIK_RS02780, WP_000973745.1, IIK_RS20405, IIK_RS20400, IIK_RS05660, IIK_RS11525, WP_001024206.1, IIK_RS04645, IIK_RS22420, 1053228.3.4483_5.peg

Subsystem: Thiamine metabolism